Naphthalene degradation in Lactobacillus sp. HMSC056D05
Subsystem of Lactobacillus sp. HMSC056D05 (Tjmoutinho/Lactobacillus), a genome-scale metabolic model of Lactobacillus sp. HMSC056D05. It holds 7 reactions and 3 genes.
The model file names no subsystems; reactions are grouped by the subsystem or pathway that their identifiers have in BiGG, VMH, KEGG or MetaCyc, so a group may be only a fragment of its pathway.

reaction | equation | compartment | EC | gene rule | PMID
rxn04723_c: rxn04723 | H2O + NAD + 3-Methylsalicylaldehyde <=> NADH + 2 H+ + 3-Methylsalicylate | cytosol | 1.2.1.- | 1739473_._3_._peg_._2820 | -
rxn04736_c: (2-naphthyl)methanol:NAD+ oxidoreductase | NAD + (2-Naphthyl)methanol <=> NADH + H+ + 2-Naphthaldehyde | cytosol | 1.1.1.1 | 1739473_._3_._peg_._1533 or 1739473_._3_._peg_._2552 | -
rxn04737_c: rxn04737 | H2O + NAD + 2-Naphthaldehyde <=> NADH + 2 H+ + 2-Naphthoic acid | cytosol | 1.2.1.- | 1739473_._3_._peg_._2820 | -
rxn02107_c: salicylaldehyde:NAD+ oxidoreductase | H2O + NAD + Salicylaldehyde <=> NADH + 2 H+ + SALC | cytosol | 1.2.1.-, 1.2.1.65 | 1739473_._3_._peg_._2820 | -
rxn04726_c: 1-hydroxymethylnaphthalene:NAD+ oxidoreductase | NAD + 1-Naphthalenemethanol <=> NADH + H+ + 1-Naphthaldehyde | cytosol | 1.1.1.1 | 1739473_._3_._peg_._1533 or 1739473_._3_._peg_._2552 | -
rxn04727_c: rxn04727 | H2O + NAD + 1-Naphthaldehyde <=> NADH + 2 H+ + 1-Naphthoic acid | cytosol | 1.2.1.- | 1739473_._3_._peg_._2820 | -
rxn04744_c: rxn04744 | H2O + NAD + 4-Hydroxymethylsalicylaldehyde <=> NADH + 2 H+ + 4-Hydroxymethylsalicylate | cytosol | 1.2.1.- | 1739473_._3_._peg_._2820 | -